One subsystem of 253.52 (emmamglass/ProbioticsAndWomensHealth), a genome-scale metabolic model of Chryseobacterium indologenes: 17 reactions and 23 genes.
The model file names no subsystems; reactions are grouped by the subsystem or pathway that their identifiers have in BiGG, VMH, KEGG or MetaCyc, so a group may be only a fragment of its pathway.
Identifiers like bgo:BM43_3936 are KEGG genes, often of other species, which seem to stand in for this genome's matching genes.

1. CDP-4-dehydro-3,6-dideoxy-D-glucose:NAD+ 3-oxydoreductase, EC 1.17.1.1
   CDP-4-dehydro-3,6-dideoxy-D-glucose + H2O + NAD ⇌ CDP-4-dehydro-6-deoxy-D-glucose + NADH + H+  (cytosol)
   Genes: bgo:BM43_3936 or chae:CH06BL_08480

2. CDP-4-dehydro-3,6-dideoxy-D-glucose:NADP+ 3-oxydoreductase, EC 1.17.1.1
   H2O + NADP + CDP-4-dehydro-3,6-dideoxy-D-glucose ⇌ NADPH + H+ + CDP-4-dehydro-6-deoxy-D-glucose  (cytosol)
   Genes: bgo:BM43_3936 or chae:CH06BL_08480

3. chitobiose N-acetylglucosaminohydrolase, EC 3.2.1.52
   Chitobiose + H2O ⇌ 2 N-Acetyl-beta-D-glucosamine  (cytosol)
   Genes: ecog:FIV45_17100 or cio:CEQ15_01940 or gdj:Gdia_1396 or efa:EF0114 or aaxa:NCTC10138_00181 or cio:CEQ15_21045 or mro:MROS_1591 or aswu:HUW51_05890

4. Atp:D-Glucosamine 6-Phosphotransferase, EC 2.7.1.1, 2.7.1.8
   GLUM + ATP ⇌ ADP + H+ + D-Glucosamine phosphate  (cytosol)
   Genes: cnr:EB819_00505

5. D-Glucosamine-6-Phosphate Aminohydrolase (Ketol Isomerizing), EC 3.5.99.6
   H2O + D-Glucosamine phosphate ⇌ NH3 + 6-O-phosphonato-beta-D-fructofuranose  (cytosol)
   Genes: cio:CEQ15_01255

6. Glucosamine-Phosphate N-Acetyltransferase, EC 2.3.1.4
   Acetyl-CoA + D-Glucosamine phosphate → N-Acetyl-D-glucosamine 6-phosphate + CoA + H+  (cytosol)
   Genes: ndv:NDEV_0533

7. N-Acetyl-D-glucosamine 1-phosphate 1,6-phosphomutase, EC 5.4.2.3
   N-Acetyl-D-glucosamine 6-phosphate ⇌ N-Acetyl-D-glucosamine1-phosphate  (cytosol)

8. ATP:N-acetyl-D-glucosamine 6-phosphotransferase, EC 2.7.1.59
   N-Acetyl-D-glucosamine + ATP ⇌ N-Acetyl-D-glucosamine 6-phosphate + ADP + H+  (cytosol)

9. Udp-N-Acetylglucosamine Hydro-Lyase (Inverting; Udp-2-Acetamido-2,6-Dideoxy-Beta-L-Arabino-Hexos-4-Ulose-Forming), EC 4.2.1.115
   UDP-N-acetylglucosamine → UDP-2-acetamido-2,6-dideoxy-beta-L-arabino-4-hexulose + H2O  (cytosol)
   Genes: dal:Dalk_0626 or gah:GAH_01467

10. Udp-4-Amino-4,6-Dideoxy-N-Acetyl-Beta-L-Altrosamine:2-Oxoglutarate Aminotransferase, EC 2.6.1.92
   UDP-2-acetamido-4-amino-2,4,6-trideoxy-beta-L-altrose + 2-Oxoglutarate ⇌ L-Glutamate + UDP-2-acetamido-2,6-dideoxy-beta-L-arabino-4-hexulose  (cytosol)
   Genes: clt:CM240_1652

11. rxn07474, EC 2.6.1.87, 2.6.1.92
   UDP-L-Ara4O + L-Glutamate ⇌ UDP-L-Ara4N + 2-Oxoglutarate  (cytosol)
   Genes: pmai:CF386_11320

12. UDP-N-acetyl-D-glucosamine:NAD+ 6-oxidoreductase, EC 1.1.1.136
   H2O + 2 NAD + UDP-N-acetylglucosamine ⇌ UDP-N-acetyl-D-glucosaminouronate + 2 NADH + 3 H+  (cytosol)
   Genes: hsc:HVS_10085

13. Phosphoenolpyruvate:Udp-N-Acetyl-D-Glucosamine 1-Carboxyvinyl-Transferase, EC 2.5.1.7
   UDP-N-acetylglucosamine + Phosphoenolpyruvate → UDP-N-acetylglucosamine enolpyruvate + Phosphate  (cytosol)
   Genes: cio:CEQ15_14360 or bfa:Bfae_17690

14. UDP-N-acetylmuramate:NADP+ oxidoreductase, EC 1.1.1.158, 1.3.1.98
   NADP + UDP-MurNAc ⇌ NADPH + H+ + UDP-N-acetylglucosamine enolpyruvate  (cytosol)
   Genes: cio:CEQ15_14445

15. UDP-N-acetylmuramate:NADP+ oxidoreductase, EC 1.1.1.158, 1.3.1.98
   UDP-MurNAc + NAD ⇌ NADH + H+ + UDP-N-acetylglucosamine enolpyruvate  (cytosol)
   Genes: cio:CEQ15_14445

16. rxn04703, EC 1.1.1.-
   H2O + 2 NAD + UDP-N-acetyl-D-galactosamine ⇌ UDP-N-acetyl-D-galactosaminuronic acid + 2 NADH + 3 H+  (cytosol)
   Genes: cio:CEQ15_13555

17. Udp-4-Deoxy-4-Formamido-L-Arabinose:Undecaprenyl-Phosphate 4-Deoxy-4-Formamido-L-Arabinosyltransferase, EC 2.4.2.-, 2.7.8.30
   UDP-L-Ara4FN + H+ + Undecaprenylphosphate ⇌ Undecaprenyl phosphate alpha-L-Ara4FN + UDP  (cytosol)
   Genes: dbr:Deba_2097

Subsystem: Amino sugar and nucleotide sugar metabolism